lane122s000720_shovill (franciscozorrilla/soil_auxo): Transport, extracellular
Organism: an organism or community that the file does not name
38 reactions and 59 genes.
The model file names no subsystems; reactions are grouped by the subsystem or pathway that their identifiers have in BiGG, VMH, KEGG or MetaCyc, so a group may be only a fragment of its pathway.

- 4-Aminobutanoate [extracellular space] + H+ [extracellular space] -> 4-Aminobutanoate [cytosol] + H+ [cytosol]. 4 aminobutyrate reversible transport in via proton symport, encoded by contig00004_248. Rhea 28915, 28916; MetaNetX MNXR94994.
- Acetaldehyde [extracellular space] <-> Acetaldehyde [cytosol]. Acetaldehyde reversible transport, spontaneous (no gene). MetaNetX MNXR95212.
- 2-Oxoglutarate [extracellular space] + H+ [extracellular space] -> 2-Oxoglutarate [cytosol] + H+ [cytosol]. 2 oxoglutarate reversible transport via symport, encoded by contig00001_1015 or contig00004_120. Rhea 29011, 29012; MetaNetX MNXR95661.
- L-Alanine [extracellular space] + H+ [extracellular space] -> L-Alanine [cytosol] + H+ [cytosol]. L alanine reversible transport via proton symport, encoded by contig00001_1977 or contig00001_972 or contig00003_366 or contig00004_103. Rhea 29443, 29444; MetaNetX MNXR95704.
- L-Alanine [extracellular space] + Sodium [extracellular space] -> L-Alanine [cytosol] + Sodium [cytosol]. Alanine-Sodium symporter, encoded by contig00004_103. Rhea 29283, 29284; MetaNetX MNXR95692.
- L-Arginine [extracellular space] + H+ [extracellular space] -> L-Arginine [cytosol] + H+ [cytosol]. L arganine reversible transport via proton symport, encoded by contig00001_70 or contig00002_244 or contig00005_21 or contig00006_49 or (contig00001_70 and contig00004_140). MetaNetX MNXR95953.
- Biotin [extracellular space] + H+ [extracellular space] -> Biotin [cytosol] + H+ [cytosol]. Biotin uptake, encoded by contig00001_155. MetaNetX MNXR96334.
- Benzoate [extracellular space] <-> Benzoate [cytosol]. Benzoate transport (diffusion), spontaneous (no gene). Rhea 32811, 32812; MetaNetX MNXR96370.
- Citrate [extracellular space] + H+ [extracellular space] -> Citrate [cytosol] + H+ [cytosol]. Citrate reversible transport via symport, encoded by contig00001_1876 or contig00005_124. Rhea 32123, 32124; MetaNetX MNXR96746.
- CO2 [extracellular space] <-> CO2 [cytosol]. CO2 transporter via diffusion, spontaneous (no gene). MetaNetX MNXR96810.
- Deoxyadenosine [extracellular space] + H+ [extracellular space] -> Deoxyadenosine [cytosol] + H+ [cytosol]. Deoxyadenosine transport in via proton symport, encoded by contig00005_118. Rhea 29979, 29980; MetaNetX MNXR97080.
- Deoxycytidine [extracellular space] + H+ [extracellular space] -> Deoxycytidine [cytosol] + H+ [cytosol]. Deoxycytidine transport in via proton symport, encoded by contig00002_122 or contig00005_150 or contig00005_189. Rhea 29975, 29976; MetaNetX MNXR97209.
- ATP [cytosol] + Deoxyribose [extracellular space] + H2O [cytosol] -> ADP [cytosol] + Deoxyribose [cytosol] + H+ [cytosol] + Phosphate [cytosol]. Deoxyribose transport via ABC system, encoded by contig00002_507 and contig00002_508 and contig00002_509 and contig00002_510. MetaNetX MNXR97782.
- Ethanolamine [extracellular space] <-> Ethanolamine [cytosol]. Ethanolamine transport via diffusion  extracellular, encoded by contig00006_83. Rhea 32747, 32748; MetaNetX MNXR97974.
- D-Glucose [extracellular space] + H+ [extracellular space] -> D-Glucose [cytosol] + H+ [cytosol]. D-glucose transport in via proton symport, encoded by contig00001_170. MetaNetX MNXR100238.
- Glycolate [extracellular space] + H+ [extracellular space] -> Glycolate [cytosol] + H+ [cytosol]. Glycolate transport via proton symport, reversible, encoded by contig00002_330 or contig00003_302. Rhea 29411, 29412; MetaNetX MNXR100334.
- Glycerol [cytosol] <-> Glycerol [extracellular space]. Glycerol transport via channel, encoded by contig00001_52. Rhea 29675, 29676; MetaNetX MNXR100343.
- Glycine [extracellular space] + H+ [extracellular space] -> Glycine [cytosol] + H+ [cytosol]. Glycine reversible transport via proton symport, encoded by contig00003_30 or contig00003_401 or contig00004_103. Rhea 28899, 28900; MetaNetX MNXR100368.
- Guanosine [extracellular space] + H+ [extracellular space] -> Guanosine [cytosol] + H+ [cytosol]. Guanosine transport in via proton symport, encoded by contig00005_118. MetaNetX MNXR100434.
- Guanine [extracellular space] + H+ [extracellular space] -> Guanine [cytosol] + H+ [cytosol]. Guanine reversible transport via proton symport, encoded by contig00001_2198 or contig00004_242. MetaNetX MNXR100466.
- H2O [extracellular space] <-> H2O [cytosol]. H2O transport via diffusion, spontaneous (no gene). Rhea 29667, 29668; MetaNetX MNXR98641.
- H+ [extracellular space] + Hypoxanthine [extracellular space] -> H+ [cytosol] + Hypoxanthine [cytosol]. Hypoxanthine reversible transport via proton symport, encoded by contig00001_2198 or contig00004_242. MetaNetX MNXR100748.
- H+ [extracellular space] + Potassium [extracellular space] -> H+ [cytosol] + Potassium [cytosol]. Potassium reversible transport  via proton symport, encoded by contig00001_1853 or (contig00001_488 and contig00001_598) or (contig00002_11 and contig00002_12). Rhea 28490, 28491; MetaNetX MNXR100951.
- H+ [extracellular space] + L-Lactate [extracellular space] -> H+ [cytosol] + L-Lactate [cytosol]. L lactate reversible transport via proton symport, encoded by contig00002_330 or contig00003_302. Rhea 29415, 29416; MetaNetX MNXR101277.
- ATP [cytosol] + H2O [cytosol] + Maltotetraose [extracellular space] -> ADP [cytosol] + H+ [cytosol] + Maltotetraose [cytosol] + Phosphate [cytosol]. Maltotetraose transport via ABC system (EC 3.6.3), encoded by contig00002_165. MetaNetX MNXR101360.
- H+ [extracellular space] + D-Mannose [extracellular space] -> H+ [cytosol] + D-Mannose [cytosol]. D mannose transport in via proton symport, encoded by contig00001_170. MetaNetX MNXR101403.
- H+ [extracellular space] + Sodium [cytosol] -> H+ [cytosol] + Sodium [extracellular space]. Sodium proton antiporter  HNA is 11, encoded by contig00001_105 or contig00001_287 or contig00001_91 or contig00002_253 or contig00002_66 or contig00002_67 or contig00002_68 or contig00002_69 or contig00002_70 or contig00002_71 or contig00002_72. Rhea 29419, 29420; MetaNetX MNXR101803.
- Ammonium [extracellular space] <-> Ammonium [cytosol]. Ammonia reversible transport, encoded by contig00002_565. Rhea 28747, 28748; MetaNetX MNXR101950.
- Nitric oxide [extracellular space] <-> Nitric oxide [cytosol]. NO transport (diffusion), no gene assigned. MetaNetX MNXR101998.
- Octadecenoate (n-C18:1) [extracellular space] <-> Octadecenoate (n-C18:1) [cytosol]. Octadecenoate  n C181  transport in via uniport, no gene assigned. Rhea 33655, 33656; MetaNetX MNXR99110.
- H+ [extracellular space] + Phosphate [extracellular space] -> H+ [cytosol] + Phosphate [cytosol]. Phosphate reversible transport via symport, encoded by contig00001_417. Rhea 29939, 29940; MetaNetX MNXR102872.
- H+ [extracellular space] + (R)-Pantothenate [extracellular space] -> H+ [cytosol] + (R)-Pantothenate [cytosol]. Pantothenate reversible transport via proton symport, encoded by contig00005_70. MetaNetX MNXR103053.
- H+ [extracellular space] + L-Proline [extracellular space] -> H+ [cytosol] + L-Proline [cytosol]. L proline reversible transport via proton symport, encoded by contig00001_1129 or contig00001_2251 or contig00003_286 or contig00004_211. Rhea 28963, 28964; MetaNetX MNXR103211.
- H+ [extracellular space] + Spermidine [cytosol] -> H+ [cytosol] + Spermidine [extracellular space]. Spermidine transport in via proton antiport, encoded by contig00001_1847 or contig00006_85. Rhea 28735, 28736; MetaNetX MNXR104497.
- H+ [extracellular space] + Succinate [extracellular space] -> H+ [cytosol] + Succinate [cytosol]. Succinate transport via proton symport, encoded by contig00003_155 or contig00004_120. MetaNetX MNXR104622.
- H+ [extracellular space] + Sucrose [extracellular space] -> H+ [cytosol] + Sucrose [cytosol]. Sucrose transport in via proton symport, no gene assigned. MetaNetX MNXR104640.
- H+ [extracellular space] + Uridine [extracellular space] -> H+ [cytosol] + Uridine [cytosol]. Uridine transport in via proton symport, encoded by contig00002_122 or contig00005_150 or contig00005_189. Rhea 29951, 29952; MetaNetX MNXR105166.
- H+ [extracellular space] + Xanthosine [extracellular space] -> H+ [cytosol] + Xanthosine [cytosol]. Xanthosine transport in via proton symport, encoded by contig00005_118. Rhea 28939, 28940; MetaNetX MNXR105246.